One subsystem of KBase model GCF_000953635.1, a genome-scale metabolic model of Legionella micdadei: 18 reactions and 16 genes.
The model file names no subsystems; reactions are grouped by the subsystem or pathway that their identifiers have in BiGG, VMH, KEGG or MetaCyc, so a group may be only a fragment of its pathway.

- ATP + Shikimate ⇌ ADP + H+ + 3-phosphoshikimate in the cytosol. ATP:shikimate 3-phosphotransferase (EC 2.7.1.71), encoded by LMI_RS05495.
- Phosphoenolpyruvate + 3-phosphoshikimate ⇌ Phosphate + 5-O--1-Carboxyvinyl-3-phosphoshikimate in the cytosol. Phosphoenolpyruvate:3-phosphoshikimate 5-O-(1-carboxyvinyl)-transferase (EC 2.5.1.19), encoded by LMI_RS08420.
- 5-O--1-Carboxyvinyl-3-phosphoshikimate → Phosphate + Chorismate in the cytosol. 5-O-(1-Carboxyvinyl)-3-phosphoshikimate phosphate-lyase (chorismate-forming) (EC 4.2.3.5), encoded by LMI_RS12160.
- L-Glutamine + Chorismate → Pyruvate + L-Glutamate + H+ + Anthranilate in the cytosol. Chorismate pyruvate-lyase (amino-accepting) (EC 4.1.3.27), encoded by LMI_RS08935 and LMI_RS05720.
- Anthranilate + PRPP → PPi + H+ + N-5-phosphoribosyl-anthranilate in the cytosol. N-(5-Phospho-D-ribosyl)anthranilate:pyrophosphate phosphoribosyl-transferase (EC 2.4.2.18), encoded by LMI_RS05715.
- N-5-phosphoribosyl-anthranilate ⇌ 1-(2-carboxyphenylamino)-1-deoxyribulose 5-phosphate in the cytosol. N-(5-Phospho-beta-D-ribosyl)anthranilate ketol-isomerase (EC 5.3.1.24), encoded by LMI_RS08615.
- H+ + 1-(2-carboxyphenylamino)-1-deoxyribulose 5-phosphate → H2O + CO2 + Indoleglycerol phosphate in the cytosol. 1-(2-Carboxyphenylamino)-1-deoxy-D-ribulose-5-phosphate carboxy-lyase(cyclizing) (EC 4.1.1.48), encoded by LMI_RS05710.
- Indoleglycerol phosphate ⇌ Glyceraldehyde3-phosphate + indol in the cytosol. (1S,2R)-1-C-(indol-3-yl)glycerol 3-phosphate D-glyceraldehyde-3-phosphate-lyase (EC 4.1.2.8, 4.2.1.20), encoded by LMI_RS08610 and LMI_RS08605.
- L-Serine + indol → H2O + L-Tryptophan in the cytosol. L-serine hydro-lyase (adding indole; L-tryptophan-forming) (EC 4.2.1.122, 4.2.1.20), encoded by LMI_RS08610 and LMI_RS08605.
- NH3 + Chorismate → H2O + Pyruvate + H+ + Anthranilate in the cytosol. chorismate pyruvate-lyase (amino-accepting; anthranilate-forming) (EC 4.1.3.27), encoded by LMI_RS08935 and LMI_RS05720.
- Chorismate → Prephenate in the cytosol. Chorismate pyruvatemutase (EC 5.4.99.5), no gene assigned.
- H+ + Prephenate → H2O + CO2 + Phenylpyruvate in the cytosol. prephenate hydro-lyase (decarboxylating; phenylpyruvate-forming) (EC 4.2.1.51, 4.2.1.91), encoded by LMI_RS04730.
- Oxaloacetate + Pretyrosine ⇌ L-Aspartate + Prephenate in the cytosol. L-arogenate:2-oxoglutarate aminotransferase (EC 2.6.1.57, 2.6.1.78), encoded by LMI_RS10785.
- NAD + Prephenate → NADH + CO2 + p-hydroxyphenylpyruvate in the cytosol. Prephenate:NAD+ oxidoreductase(decarboxylating) (EC 1.3.1.12), no gene assigned.
- NADP + Shikimate ⇌ NADPH + H+ + 3-Dehydroshikimate in the cytosol. Shikimate:NADP+ 3-oxidoreductase (EC 1.1.1.25, 1.1.1.282), encoded by LMI_RS00995.
- H2O + Phosphoenolpyruvate + D-Erythrose4-phosphate → Phosphate + DAHP in the cytosol. Phosphoenolpyruvate:D-erythrose-4-phosphate C-(1-carboxyvinyl)transferase (phosphate hydrolysing, 2-carboxy-2-oxoethyl-forming) (EC 2.5.1.54, 4.1.2.15), encoded by LMI_RS12410.
- DAHP → Phosphate + 5-Dehydroquinate in the cytosol. 2-Dehydro-3-deoxy-D-arabino-heptonate 7-phosphate phosphate-lyase (cyclyzing) (EC 4.2.3.4), encoded by LMI_RS05500.
- 5-Dehydroquinate → H2O + 3-Dehydroshikimate in the cytosol. 3-Dehydroquinate hydro-lyase (EC 4.2.1.10), encoded by LMI_RS03700.

Subsystem: Phenylalanine, tyrosine and tryptophan biosynthesis